BF_LR (itsamit/BovineGut): Glycerophospholipid metabolism
Organism: an organism or community that the file does not name
18 reactions and 16 genes.
The model file names no subsystems; reactions are grouped by the subsystem or pathway that their identifiers have in BiGG, VMH, KEGG or MetaCyc, so a group may be only a fragment of its pathway.

- Glycerophosphocholine + H2O -> Choline + H+ + Glycerol-3-phosphate in the c0bf. sn-Glycero-3-phosphocholine glycerophosphohydrolase (EC 3.1.4.2, 3.1.4.46), encoded by fig|6666666.1032887.peg.2800 or fig|6666666.1032887.peg.970.
- NADP + Glycerol-3-phosphate <-> NADPH + H+ + Glycerone-phosphate in the c0bf. sn-Glycerol-3-phosphate:NADP+ 2-oxidoreductase (EC 1.1.1.94), encoded by fig|6666666.1032887.peg.576 or fig|6666666.1032887.peg.576.
- NAD + Glycerol-3-phosphate <-> NADH + H+ + Glycerone-phosphate in the c0bf. sn-Glycerol-3-phosphate:NAD+ 2-oxidoreductase (EC 1.1.1.8, 1.1.1.94), encoded by fig|6666666.1032887.peg.576 or fig|6666666.1032887.peg.576.
- Acyl-CoA + Glycerone-phosphate <-> Acylglycerone phosphate + CoA in the c0bf. Acyl-CoA:glycerone-phosphate O-acyltransferase (EC 2.3.1.42), encoded by fig|6666666.1032887.peg.1702.
- FAD + H+ + Glycerol-3-phosphate <-> FADH2 + Glycerone-phosphate in the c0bf. sn-Glycerol-3-phosphate:(acceptor) 2-oxidoreductase (EC 1.1.5.3, 1.1.99.5), encoded by fig|6666666.1032887.peg.335.
- CTP + Glycerol-3-phosphate -> CDPglycerol + PPi in the c0bf. CTP:sn-glycerol-3-phosphate cytidylyltransferase (EC 2.7.7.39), encoded by unknown gene.
- Phosphoethanolamine + CTP <-> PPi + CDPethanolamine in the c0bf. CTP:ethanolamine-phosphate cytidylyltransferase (EC 2.7.7.14), encoded by fig|6666666.1032887.peg.2305.
- H2O + Glycerophosphoethanolamine -> H+ + Glycerol-3-phosphate + Aminoethanol in the c0bf. sn-Glycero-3-phosphoethanolamine glycerophosphohydrolase (EC 3.1.4.2, 3.1.4.46), encoded by fig|6666666.1032887.peg.970 or fig|6666666.1032887.peg.2800.
- Aminoethanol -> Acetaldehyde + NH3 in the c0bf. ethanolamine ammonia lyase acetaldehyde forming (EC 4.3.1.7), encoded by fig|6666666.1032887.peg.1509.
- Glycerophosphocholine + H2O -> Choline + H+ + Glycerol-3-phosphate in the c0lr. sn-Glycero-3-phosphocholine glycerophosphohydrolase (EC 3.1.4.2, 3.1.4.46), encoded by fig|6666666.1104740.peg.267 or fig|6666666.1104740.peg.424.
- NADP + Glycerol-3-phosphate <-> NADPH + H+ + Glycerone-phosphate in the c0lr. sn-Glycerol-3-phosphate:NADP+ 2-oxidoreductase (EC 1.1.1.94), encoded by fig|6666666.1104740.peg.1971 or fig|6666666.1104740.peg.1971.
- NAD + Glycerol-3-phosphate <-> NADH + H+ + Glycerone-phosphate in the c0lr. sn-Glycerol-3-phosphate:NAD+ 2-oxidoreductase (EC 1.1.1.8, 1.1.1.94), encoded by fig|6666666.1104740.peg.1971 or fig|6666666.1104740.peg.1971.
- Acyl-CoA + Glycerone-phosphate <-> Acylglycerone phosphate + CoA in the c0lr. Acyl-CoA:glycerone-phosphate O-acyltransferase (EC 2.3.1.42), encoded by fig|6666666.1104740.peg.727 or fig|6666666.1104740.peg.564.
- CTP + Glycerol-3-phosphate <-> CDPglycerol + PPi in the c0lr. CTP:sn-glycerol-3-phosphate cytidylyltransferase (EC 2.7.7.39), encoded by fig|6666666.1104740.peg.684.
- ATP + Choline <-> Phosphocholine + ADP + H+ in the c0lr. ATP:choline phosphotransferase (EC 2.7.1.32), encoded by fig|6666666.1104740.peg.1287.
- Phosphoethanolamine + CTP <-> PPi + CDPethanolamine in the c0lr. CTP:ethanolamine-phosphate cytidylyltransferase (EC 2.7.7.14), encoded by fig|6666666.1104740.peg.1073.
- H2O + Glycerophosphoethanolamine -> H+ + Glycerol-3-phosphate + Aminoethanol in the c0lr. sn-Glycero-3-phosphoethanolamine glycerophosphohydrolase (EC 3.1.4.2, 3.1.4.46), encoded by fig|6666666.1104740.peg.267 or fig|6666666.1104740.peg.424.
- Aminoethanol -> Acetaldehyde + NH3 in the c0lr. ethanolamine ammonia lyase acetaldehyde forming (EC 4.3.1.7), encoded by fig|6666666.1104740.peg.1835.